Purine synthesis in Veillonella parvula Te3, DSM 2008
Subsystem of AGORA 1.03 Veillonella parvula Te3, DSM 2008, a genome-scale metabolic model of Veillonella parvula Te3, DSM 2008. It holds 11 reactions and 9 genes.

- N6-(1,2-Dicarboxyethyl)-AMP <=> AMP + Fumarate in the cytosol. adenylsuccinate lyase (EC 4.3.2.2), encoded by 479436.15.peg.1739.
- (S)-2-[5-Amino-1-(5-phospho-D-ribosyl)imidazole-4-carboxamido]succinate <=> 5-Amino-1-(5-Phospho-D-ribosyl)imidazole-4-carboxamide + Fumarate in the cytosol. adenylosuccinate lyase (EC 4.3.2.2), encoded by 479436.15.peg.1739.
- 10-Formyltetrahydrofolate + 5-Amino-1-(5-Phospho-D-ribosyl)imidazole-4-carboxamide <=> 5-Formamido-1-(5-phospho-D-ribosyl)imidazole-4-carboxamide + 5,6,7,8-Tetrahydrofolate in the cytosol. Phosphoribosylaminoimidazolecarboxamide Formyltransferase (EC 2.1.2.3), encoded by 479436.15.peg.370.
- H2O + IMP <=> 5-Formamido-1-(5-phospho-D-ribosyl)imidazole-4-carboxamide in the cytosol. IMP Cyclohydrolase (EC 2.1.2.3, 3.5.4.10), encoded by 479436.15.peg.370.
- L-glutamine + H2O + 5-Phospho-alpha-D-ribose 1-diphosphate => L-glutamate(1-) + Diphosphate + 5-Phospho-beta-D-ribosylamine in the cytosol. Glutamine Phosphoribosyldiphosphate Amidotransferase (EC 2.4.2.14), encoded by 479436.15.peg.367.
- ATP + Glycine + 5-Phospho-beta-D-ribosylamine => ADP + N1-(5-Phospho-D-ribosyl)glycinamide + H+ + phosphate in the cytosol. phosphoribosylglycinamide synthetase, encoded by 479436.15.peg.371.
- 10-Formyltetrahydrofolate + N1-(5-Phospho-D-ribosyl)glycinamide => N2-Formyl-N1-(5-phospho-D-ribosyl)glycinamide + H+ + 5,6,7,8-Tetrahydrofolate in the cytosol. phosphoribosylglycinamide formyltransferase, irreversible, encoded by 479436.15.peg.369.
- ATP + N2-Formyl-N1-(5-phospho-D-ribosyl)glycinamide + L-glutamine + H2O => ADP + 2-(Formamido)-N1-(5-phospho-D-ribosyl)acetamidine + L-glutamate(1-) + H+ + phosphate in the cytosol. Phosphoribosylformylglycinamidine Synthase (EC 6.3.5.3), encoded by 479436.15.peg.360.
- ATP + 2-(Formamido)-N1-(5-phospho-D-ribosyl)acetamidine => ADP + 5-amino-1-(5-phospho-D-ribosyl)imidazole + 2 H+ + phosphate in the cytosol. phosphoribosylaminoimidazole synthase (EC 6.3.3.1), encoded by 479436.15.peg.368.
- 5-amino-1-(5-phospho-D-ribosyl)imidazole + ATP + Bicarbonate => 5-amino-1-(5-phospho-D-ribosyl)imidazole-4-carboxylate + ADP + H+ + phosphate in the cytosol. Phosphoribosylaminoimidazole carboxylase, encoded by 479436.15.peg.365.
- 5-amino-1-(5-phospho-D-ribosyl)imidazole-4-carboxylate + L-aspartate(1-) + ATP => (S)-2-[5-Amino-1-(5-phospho-D-ribosyl)imidazole-4-carboxamido]succinate + ADP + H+ + phosphate in the cytosol. phosphoribosylaminoimidazolesuccinocarboxamide synthase (EC 6.3.2.6), encoded by 479436.15.peg.366.